# Teichoic acid biosynthesis - Solibacillus silvestris DSM 12223
KEGG pathway ssil00552
Organism: Solibacillus silvestris DSM 12223 (Prokaryotes > Bacteria > Bacilli > Solibacillus)
Projected from a reference pathway through KEGG orthologs, so not all of it need apply to this organism.
Class: Metabolism > Glycan biosynthesis and metabolism

Teichoic acids (TAs) are a class of cell surface glycopolymers found in the cell wall of Gram-positive bacteria. They are anionic polymers consisting of glycerol phosphate (GroP) or ribitol phosphate (RboP) repeat units linked by phosphodiester bonds. There are two types of teichoic acids: wall teichoic acid (WTA), which is attached to peptidoglycan by a disaccharide linkage unit, and lipoteichoic acid (LTA), which is attached to the plasma membrane by the Glc-DAG anchor. The repat units of both WTA and LTA may further be modified by glycosyl residues and/or D-alanine esters, generating structural variations.

Reactions
- di-trans,poly-cis-Undecaprenyl diphosphate => di-trans,poly-cis-Undecaprenyl phosphate. di-trans,poly-cis-Undecaprenyl diphosphate + H2O <=> di-trans,poly-cis-Undecaprenyl phosphate + Orthophosphate (R05627, EC 3.6.1.27). Catalysed by undecaprenyl-diphosphatase: SOLI23_00470, SOLI23_00945.
- UDP-N-acetyl-D-glucosamine + di-trans,poly-cis-Undecaprenyl phosphate => N-Acetyl-alpha-D-glucosaminyl-diphospho-ditrans,octacis-undecaprenol. UDP-N-acetyl-D-glucosamine + di-trans,poly-cis-Undecaprenyl phosphate <=> N-Acetyl-alpha-D-glucosaminyl-diphospho-ditrans,octacis-undecaprenol + UMP (R12859, EC 2.7.8.33). Catalysed by UDP-GlcNAc:undecaprenyl-phosphate/decaprenyl-phosphate GlcNAc-1-phosphate transferase: SOLI23_02030, SOLI23_06725.
- N-Acetyl-alpha-D-glucosaminyl-diphospho-ditrans,octacis-undecaprenol + UDP-N-acetyl-D-mannosamine => N-Acetyl-beta-D-mannosaminyl-(1->4)-N-acetyl-alpha-D-glucosaminyl-diphospho-ditrans,octacis-undecaprenol. UDP-N-acetyl-D-mannosamine + N-Acetyl-alpha-D-glucosaminyl-diphospho-ditrans,octacis-undecaprenol <=> N-Acetyl-beta-D-mannosaminyl-(1->4)-N-acetyl-alpha-D-glucosaminyl-diphospho-ditrans,octacis-undecaprenol + UDP (R06129, EC 2.4.1.187). Catalysed by N-acetylglucosaminyldiphosphoundecaprenol N-acetyl-beta-D-mannosaminyltransferase: SOLI23_01695.
- UDP-N-acetyl-alpha-D-glucosamine => UDP-2-acetamido-4-dehydro-2,6-dideoxyglucose. UDP-N-acetyl-alpha-D-glucosamine <=> UDP-2-acetamido-4-dehydro-2,6-dideoxyglucose + H2O (R10266, EC 4.2.1.135). Catalysed by UDP-N-acetylglucosamine 4,6-dehydratase: SOLI23_04030.
- Phosphatidylglycerol + Glc2-DAG => GroP-Glc2DAG. Phosphatidylglycerol + Glc2-DAG <=> 1,2-Diacyl-sn-glycerol + GroP-Glc2DAG (R12900, EC 2.7.8.20). Catalysed by lipoteichoic acid synthase: SOLI23_05445, SOLI23_10650.
- Phosphatidylglycerol + GroP-Glc2DAG => Polyglycerolphosphate lipoteichoic acid. n Phosphatidylglycerol + GroP-Glc2DAG <=> n 1,2-Diacyl-sn-glycerol + Polyglycerolphosphate lipoteichoic acid (R12901). Catalysed by lipoteichoic acid synthase: SOLI23_05445, SOLI23_10650.
- Phosphatidylglycerol + GroP-Gal-Glc-DAG => Polyglycerolphosphate lipoteichoic acid. n Phosphatidylglycerol + GroP-Gal-Glc-DAG <=> n 1,2-Diacyl-sn-glycerol + Polyglycerolphosphate lipoteichoic acid (R12813). Catalysed by lipoteichoic acid synthase: SOLI23_05445, SOLI23_10650.

Other genes on the map
- SOLI23_02040: transcriptional regulator [K01005; EC 2.7.8.-]
- SOLI23_04015: trascriptional regulator [K01005; EC 2.7.8.-]
- SOLI23_08105: transcriptional regulator [K01005; EC 2.7.8.-]
- SOLI23_09510: transcriptional regulator [K01005; EC 2.7.8.-]
